One subsystem of Context-specific HBEC model from Recon3D via FASTCORE (MSBIDynamics/HMPV-Host-VBOF), a genome-scale metabolic model of Homo sapiens: 7 reactions and 10 genes.

- H2O + FAD => 2 H+ + Flavin Mononucleotide + AMP in the cytoplasm. FAD Diphosphatase (EC 3.6.1.9), encoded by ENPP1 or ENPP3. PMID 1315502.
- H2O + Flavin Mononucleotide => Orthophosphate + Riboflavin in the cytoplasm. Acid Phosphatase (FMN) (EC 3.1.3.2), encoded by ACP1 or ACP1 or ACP1 or ACP3 or ACP6 or ACP5. PMID 8522318.
- ATP + Riboflavin => H+ + ADP + Flavin Mononucleotide in the cytoplasm. Riboflavin Kinase (EC 2.7.1.26), encoded by RFK.
- H+ + ATP + Flavin Mononucleotide => Diphosphate + FAD in the cytoplasm. FMN Adenylyltransferase (EC 2.7.7.2), encoded by FLAD1 or FLAD1. PMID 16643857, 17049878.
- Oxygen + 4 H+ + 4 Iron (Fe2+) => 2 H2O + 4 Iron (Fe3+) in the cytoplasm. Ferroxidase (EC 1.16.3.1), encoded by HEPH.
- H2O + Nicotinamide Ribotide => Orthophosphate + N-Ribosylnicotinamide in the cytoplasm. 5-Nucleotidase (dTMP) (EC 3.1.3.35, 3.1.3.5, 3.1.3.89), no gene assigned. PMID 21749716. taken from RBC model
- H+ + NADPH + FAD => NADP+ + FADH2 in the cytoplasm. FADH2:NADP+ Oxidoreductase (EC 1.5.1.30), encoded by BLVRB. PMID 10620517.

Subsystem: Vitamin B2 metabolism